One subsystem of iJL208 with inactive CHTNDAe (jclachance/iJL208), a genome-scale metabolic model of an organism or community that the file does not name: 81 reactions.

Boundary reactions, extracellular space, both ways: 1-pyrroline-5-carboxylate; L-alanylglycine; Acetaldehyde; Adenine; L-alanyl-L-aspartate; ala-L-gln-L; ala-L-glu-L; Alanylhistidine; N-L-Alanyl-L-leucine; N-L-alanyl-L-threonine; L-Arginine; L-Ascorbate; L-Asparagine; Calcium; Cys-Gly; Choline; Chloride; CO2; Coenzyme A; Co2+; Cu2+; Folate; glycyl-L-asparagine; N-glycyl-L-aspartic acid; L-Glycylglutamine; glycyl-L-glutamic acid; N-Glycyl-L-methionine; L-Proline, 1-glycyl-; Glycerol 3-phosphate; Guanosine; Guanine; H2O; H+; L-Histidine; L-Isoleucine; Myo-Inositol; potassium; L-Leucine; Lipoate; L-Lysine; L-Malate; D-mannose; met-L-ala-L; L-Methionine; magnesium; Mn2+; Molybdate; Sodium; Nicotinamide; Ammonium; Nickel; Oxygen; Octadecanoate (n-C18:0); Ornithine; L-Phenylalanine; Phosphate; Phosphonate; L-Proline; Putrescine; D-Ribose; Riboflavin; L-Serine; Spermidine; Sucrose; Thiamin; Thymidine; L-Tryptophan; L-Tyrosine; Uracil; L-Valine; Xanthine; Zinc; D-galactose.

Boundary reactions, extracellular space, leaves the system: Acetate; D-Fructose; D-Glucose; L-Glutamate; L-Lactate; Trehalose.

Boundary reactions, extracellular space, closed by default: Chitin monomer C8H13NO5.

Boundary reactions, cytosol, both ways: Reduced thioredoxin.

Subsystem: Extracellular exchange